Lightreactions in an organism or community that the file does not name (part 16 of 16)
Subsystem of Model Exported from COBRA Toolbox (emilpaulitz/PCM), a genome-scale metabolic model of an organism or community that the file does not name. It holds 7 reactions and 110 genes.

(continued) and ATSah_0_1G47530 and ATSah_0_1G50100 and ATSah_0_2G46910 and ATSah_0_4G20600 and ATSah_0_4G37200 and ATSah_0_5G62160 and AtCg00510 and AtCg00630 and AtCg01060) or (ATSah_0_CG10580 and ATSah_0_CG10650 and ATSah_0_1G12040 and ATSah_0_1G17180 and ATSah_0_1G37070 and ATSah_0_1G37990 and ATSah_0_1G47530 and ATSah_0_1G50100 and ATSah_0_2G46910 and ATSah_0_4G20600 and ATSah_0_4G37200 and ATSah_0_5G62160 and AtCg00510 and AtCg00630 and AtCg01060) or (ATSah_0_CG10510 and ATSah_0_CG10680 and ATSah_0_1G12040 and ATSah_0_1G17180 and ATSah_0_1G37070 and ATSah_0_1G37990 and ATSah_0_1G47530 and ATSah_0_1G50100 and ATSah_0_2G46910 and ATSah_0_4G20600 and ATSah_0_4G37200 and ATSah_0_5G62160 and AtCg00510 and AtCg00630 and AtCg01060) or (ATSah_0_CG10500 and ATSah_0_CG10690 and ATSah_0_1G12040 and ATSah_0_1G17180 and ATSah_0_1G37070 and ATSah_0_1G37990 and ATSah_0_1G47530 and ATSah_0_1G50100 and ATSah_0_2G46910 and ATSah_0_4G20600 and ATSah_0_4G37200 and ATSah_0_5G62160 and AtCg00510 and AtCg00630 and AtCg01060) or (ATSah_0_CG10580 and ATSah_0_CG10590 and ATSah_0_1G12040 and ATSah_0_1G17180 and ATSah_0_1G37070 and ATSah_0_1G37990 and ATSah_0_1G47530 and ATSah_0_1G50100 and ATSah_0_2G46910 and ATSah_0_4G20600 and ATSah_0_4G37200 and ATSah_0_5G62160 and AtCg00510 and AtCg00630 and AtCg01060) or (ATSah_0_CG10510 and ATSah_0_CG10640 and ATSah_0_1G12040 and ATSah_0_1G17180 and ATSah_0_1G37070 and ATSah_0_1G37990 and ATSah_0_1G47530 and ATSah_0_1G50100 and ATSah_0_2G46910 and ATSah_0_4G20600 and ATSah_0_4G37200 and ATSah_0_5G62160 and AtCg00510 and AtCg00630 and AtCg01060) or (ATSah_0_CG10500 and ATSah_0_CG10650 and ATSah_0_1G12040 and ATSah_0_1G17180 and ATSah_0_1G37070 and ATSah_0_1G37990 and ATSah_0_1G47530 and ATSah_0_1G50100 and ATSah_0_2G46910 and ATSah_0_4G20600 and ATSah_0_4G37200 and ATSah_0_5G62160 and AtCg00510 and AtCg00630 and AtCg01060) or (ATSah_0_CG10510 and ATSah_0_CG10580 and ATSah_0_1G12040 and ATSah_0_1G17180 and ATSah_0_1G37070 and ATSah_0_1G37990 and ATSah_0_1G47530 and ATSah_0_1G50100 and ATSah_0_2G46910 and ATSah_0_4G20600 and ATSah_0_4G37200 and ATSah_0_5G62160 and AtCg00510 and AtCg00630 and AtCg01060) or (ATSah_0_CG10500 and ATSah_0_CG10590 and ATSah_0_1G12040 and ATSah_0_1G17180 and ATSah_0_1G37070 and ATSah_0_1G37990 and ATSah_0_1G47530 and ATSah_0_1G50100 and ATSah_0_2G46910 and ATSah_0_4G20600 and ATSah_0_4G37200 and ATSah_0_5G62160 and AtCg00510 and AtCg00630 and AtCg01060) or (ATSah_0_CG10500 and ATSah_0_CG10510 and ATSah_0_1G12040 and ATSah_0_1G17180 and ATSah_0_1G37070 and ATSah_0_1G37990 and ATSah_0_1G47530 and ATSah_0_1G50100 and ATSah_0_2G46910 and ATSah_0_4G20600 and ATSah_0_4G37200 and ATSah_0_5G62160 and AtCg00510 and AtCg00630 and AtCg01060) or (ATSah_0_CG10220 and ATSah_0_CG10690 and ATSah_0_1G12040 and ATSah_0_1G17180 and ATSah_0_1G37070 and ATSah_0_1G37990 and ATSah_0_1G47530 and ATSah_0_1G50100 and ATSah_0_2G46910 and ATSah_0_4G20600 and ATSah_0_4G37200 and ATSah_0_5G62160 and AtCg00510 and AtCg00630 and AtCg01060) or (ATSah_0_CG10220 and ATSah_0_CG10650 and ATSah_0_1G12040 and ATSah_0_1G17180 and ATSah_0_1G37070 and ATSah_0_1G37990 and ATSah_0_1G47530 and ATSah_0_1G50100 and ATSah_0_2G46910 and ATSah_0_4G20600 and ATSah_0_4G37200 and ATSah_0_5G62160 and AtCg00510 and AtCg00630 and AtCg01060) or (ATSah_0_CG10220 and ATSah_0_CG10590 and ATSah_0_1G12040 and ATSah_0_1G17180 and ATSah_0_1G37070 and ATSah_0_1G37990 and ATSah_0_1G47530 and ATSah_0_1G50100 and ATSah_0_2G46910 and ATSah_0_4G20600 and ATSah_0_4G37200 and ATSah_0_5G62160 and AtCg00510 and AtCg00630 and AtCg01060) or (ATSah_0_CG10220 and ATSah_0_CG10510 and ATSah_0_1G12040 and ATSah_0_1G17180 and ATSah_0_1G37070 and ATSah_0_1G37990 and ATSah_0_1G47530 and ATSah_0_1G50100 and ATSah_0_2G46910 and ATSah_0_4G20600 and ATSah_0_4G37200 and ATSah_0_5G62160 and AtCg00510 and AtCg00630 and AtCg01060) or (ATSah_0_CG10680 and ATSah_0_CG10690 and ATSah_0_1G12040 and ATSah_0_1G17180 and ATSah_0_1G37070 and ATSah_0_1G37990 and ATSah_0_1G50100 and ATSah_0_2G21460 and ATSah_0_2G46910 and ATSah_0_3G25290 and ATSah_0_4G20600 and ATSah_0_5G62160 and AtCg00510 and AtCg00630 and AtCg01060) or (ATSah_0_CG10650 and ATSah_0_CG10680 and ATSah_0_1G12040 and ATSah_0_1G17180 and ATSah_0_1G37070 and ATSah_0_1G37990 and ATSah_0_1G50100 and ATSah_0_2G21460 and ATSah_0_2G46910 and ATSah_0_3G25290 and ATSah_0_4G20600 and ATSah_0_5G62160 and AtCg00510 and AtCg00630 and AtCg01060) or (ATSah_0_CG10640 and ATSah_0_CG10690 and ATSah_0_1G12040 and ATSah_0_1G17180 and ATSah_0_1G37070 and ATSah_0_1G37990 and ATSah_0_1G50100 and ATSah_0_2G21460 and ATSah_0_2G46910 and ATSah_0_3G25290 and ATSah_0_4G20600 and ATSah_0_5G62160 and AtCg00510 and AtCg00630 and AtCg01060) or (ATSah_0_CG10640 and ATSah_0_CG10650 and ATSah_0_1G12040 and ATSah_0_1G17180 and ATSah_0_1G37070 and ATSah_0_1G37990 and ATSah_0_1G50100 and ATSah_0_2G21460 and ATSah_0_2G46910 and ATSah_0_3G25290 and ATSah_0_4G20600 and ATSah_0_5G62160 and AtCg00510 and AtCg00630 and AtCg01060) or (ATSah_0_CG10590 and ATSah_0_CG10680 and ATSah_0_1G12040 and ATSah_0_1G17180 and ATSah_0_1G37070 and ATSah_0_1G37990 and ATSah_0_1G50100 and ATSah_0_2G21460 and ATSah_0_2G46910 and ATSah_0_3G25290 and ATSah_0_4G20600 and ATSah_0_5G62160 and AtCg00510 and AtCg00630 and AtCg01060) or (ATSah_0_CG10580 and ATSah_0_CG10690 and ATSah_0_1G12040 and ATSah_0_1G17180 and ATSah_0_1G37070 and ATSah_0_1G37990 and ATSah_0_1G50100 and ATSah_0_2G21460 and ATSah_0_2G46910 and ATSah_0_3G25290 and ATSah_0_4G20600 and ATSah_0_5G62160 and AtCg00510 and AtCg00630 and AtCg01060) or (ATSah_0_CG10590 and ATSah_0_CG10640 and ATSah_0_1G12040 and ATSah_0_1G17180 and ATSah_0_1G37070 and ATSah_0_1G37990 and ATSah_0_1G50100 and ATSah_0_2G21460 and ATSah_0_2G46910 and ATSah_0_3G25290 and ATSah_0_4G20600 and ATSah_0_5G62160 and AtCg00510 and AtCg00630 and AtCg01060) or (ATSah_0_CG10580 and ATSah_0_CG10650 and ATSah_0_1G12040 and ATSah_0_1G17180 and ATSah_0_1G37070 and ATSah_0_1G37990 and ATSah_0_1G50100 and ATSah_0_2G21460 and ATSah_0_2G46910 and ATSah_0_3G25290 and ATSah_0_4G20600 and ATSah_0_5G62160 and AtCg00510 and AtCg00630 and AtCg01060) or (ATSah_0_CG10510 and ATSah_0_CG10680 and ATSah_0_1G12040 and ATSah_0_1G17180 and ATSah_0_1G37070 and ATSah_0_1G37990 and ATSah_0_1G50100 and ATSah_0_2G21460 and ATSah_0_2G46910 and ATSah_0_3G25290 and ATSah_0_4G20600 and ATSah_0_5G62160 and AtCg00510 and AtCg00630 and AtCg01060) or (ATSah_0_CG10500 and ATSah_0_CG10690 and ATSah_0_1G12040 and ATSah_0_1G17180 and ATSah_0_1G37070 and ATSah_0_1G37990 and ATSah_0_1G50100 and ATSah_0_2G21460 and ATSah_0_2G46910 and ATSah_0_3G25290 and ATSah_0_4G20600 and ATSah_0_5G62160 and AtCg00510 and AtCg00630 and AtCg01060) or (ATSah_0_CG10580 and ATSah_0_CG10590 and ATSah_0_1G12040 and ATSah_0_1G17180 and ATSah_0_1G37070 and ATSah_0_1G37990 and ATSah_0_1G50100 and ATSah_0_2G21460 and ATSah_0_2G46910 and ATSah_0_3G25290 and ATSah_0_4G20600 and ATSah_0_5G62160 and AtCg00510 and AtCg00630 and AtCg01060) or (ATSah_0_CG10510 and ATSah_0_CG10640 and ATSah_0_1G12040 and ATSah_0_1G17180 and ATSah_0_1G37070 and ATSah_0_1G37990 and ATSah_0_1G50100 and ATSah_0_2G21460 and ATSah_0_2G46910 and ATSah_0_3G25290 and ATSah_0_4G20600 and ATSah_0_5G62160 and AtCg00510 and AtCg00630 and AtCg01060) or (ATSah_0_CG10500 and ATSah_0_CG10650 and ATSah_0_1G12040 and ATSah_0_1G17180 and ATSah_0_1G37070 and ATSah_0_1G37990 and ATSah_0_1G50100 and ATSah_0_2G21460 and ATSah_0_2G46910 and ATSah_0_3G25290 and ATSah_0_4G20600 and ATSah_0_5G62160 and AtCg00510 and AtCg00630 and AtCg01060) or (ATSah_0_CG10510 and ATSah_0_CG10580 and ATSah_0_1G12040 and ATSah_0_1G17180 and ATSah_0_1G37070 and ATSah_0_1G37990 and ATSah_0_1G50100 and ATSah_0_2G21460 and ATSah_0_2G46910 and ATSah_0_3G25290 and ATSah_0_4G20600 and ATSah_0_5G62160 and AtCg00510 and AtCg00630 and AtCg01060) or (ATSah_0_CG10500 and ATSah_0_CG10590 and ATSah_0_1G12040 and ATSah_0_1G17180 and ATSah_0_1G37070 and ATSah_0_1G37990 and ATSah_0_1G50100 and ATSah_0_2G21460 and ATSah_0_2G46910 and ATSah_0_3G25290 and ATSah_0_4G20600 and ATSah_0_5G62160 and AtCg00510 and AtCg00630 and AtCg01060) or (ATSah_0_CG10500 and ATSah_0_CG10510 and ATSah_0_1G12040 and ATSah_0_1G17180 and ATSah_0_1G37070 and ATSah_0_1G37990 and ATSah_0_1G50100 and ATSah_0_2G21460 and ATSah_0_2G46910 and ATSah_0_3G25290 and ATSah_0_4G20600 and ATSah_0_5G62160 and AtCg00510 and AtCg00630 and AtCg01060) or (ATSah_0_CG10220 and ATSah_0_CG10690 and ATSah_0_1G12040 and ATSah_0_1G17180 and ATSah_0_1G37070 and ATSah_0_1G37990 and ATSah_0_1G50100 and ATSah_0_2G21460 and ATSah_0_2G46910 and ATSah_0_3G25290 and ATSah_0_4G20600 and ATSah_0_5G62160 and AtCg00510 and AtCg00630 and AtCg01060) or (ATSah_0_CG10220 and ATSah_0_CG10650 and ATSah_0_1G12040 and ATSah_0_1G17180 and ATSah_0_1G37070 and ATSah_0_1G37990 and ATSah_0_1G50100 and ATSah_0_2G21460 and ATSah_0_2G46910 and ATSah_0_3G25290 and ATSah_0_4G20600 and ATSah_0_5G62160 and AtCg00510 and AtCg00630 and AtCg01060) or (ATSah_0_CG10220 and ATSah_0_CG10590 and ATSah_0_1G12040 and ATSah_0_1G17180 and ATSah_0_1G37070 and ATSah_0_1G37990 and ATSah_0_1G50100 and ATSah_0_2G21460 and ATSah_0_2G46910 and ATSah_0_3G25290 and ATSah_0_4G20600 and ATSah_0_5G62160 and AtCg00510 and AtCg00630 and AtCg01060) or (ATSah_0_CG10220 and ATSah_0_CG10510 and ATSah_0_1G12040 and ATSah_0_1G17180 and ATSah_0_1G37070 and ATSah_0_1G37990 and ATSah_0_1G50100 and ATSah_0_2G21460 and ATSah_0_2G46910 and ATSah_0_3G25290 and ATSah_0_4G20600 and ATSah_0_5G62160 and AtCg00510 and AtCg00630 and AtCg01060) or (ATSah_0_CG10680 and ATSah_0_CG10690 and ATSah_0_1G12040 and ATSah_0_1G17180 and ATSah_0_1G37070 and ATSah_0_1G37990 and ATSah_0_1G47530 and ATSah_0_1G50100 and ATSah_0_2G21460 and ATSah_0_2G46910 and ATSah_0_4G20600 and ATSah_0_5G62160 and AtCg00510 and AtCg00630 and AtCg01060) or (ATSah_0_CG10650 and ATSah_0_CG10680 and ATSah_0_1G12040 and ATSah_0_1G17180 and ATSah_0_1G37070 and ATSah_0_1G37990 and ATSah_0_1G47530 and ATSah_0_1G50100 and ATSah_0_2G21460 and ATSah_0_2G46910 and ATSah_0_4G20600 and ATSah_0_5G62160 and AtCg00510 and AtCg00630 and AtCg01060) or (ATSah_0_CG10640 and ATSah_0_CG10690 and ATSah_0_1G12040 and ATSah_0_1G17180 and ATSah_0_1G37070 and ATSah_0_1G37990 and ATSah_0_1G47530 and ATSah_0_1G50100 and ATSah_0_2G21460 and ATSah_0_2G46910 and ATSah_0_4G20600 and ATSah_0_5G62160 and AtCg00510 and AtCg00630 and AtCg01060) or (ATSah_0_CG10640 and ATSah_0_CG10650 and ATSah_0_1G12040 and ATSah_0_1G17180 and ATSah_0_1G37070 and ATSah_0_1G37990 and ATSah_0_1G47530 and ATSah_0_1G50100 and ATSah_0_2G21460 and ATSah_0_2G46910 and ATSah_0_4G20600 and ATSah_0_5G62160 and AtCg00510 and AtCg00630 and AtCg01060) or (ATSah_0_CG10590 and ATSah_0_CG10680 and ATSah_0_1G12040 and ATSah_0_1G17180 and ATSah_0_1G37070 and ATSah_0_1G37990 and ATSah_0_1G47530 and ATSah_0_1G50100 and ATSah_0_2G21460 and ATSah_0_2G46910 and ATSah_0_4G20600 and ATSah_0_5G62160 and AtCg00510 and AtCg00630 and AtCg01060) or (ATSah_0_CG10580 and ATSah_0_CG10690 and ATSah_0_1G12040 and ATSah_0_1G17180 and ATSah_0_1G37070 and ATSah_0_1G37990 and ATSah_0_1G47530 and ATSah_0_1G50100 and ATSah_0_2G21460 and ATSah_0_2G46910 and ATSah_0_4G20600 and ATSah_0_5G62160 and AtCg00510 and AtCg00630 and AtCg01060) or (ATSah_0_CG10590 and ATSah_0_CG10640 and ATSah_0_1G12040 and ATSah_0_1G17180 and ATSah_0_1G37070 and ATSah_0_1G37990 and ATSah_0_1G47530 and ATSah_0_1G50100 and ATSah_0_2G21460 and ATSah_0_2G46910 and ATSah_0_4G20600 and ATSah_0_5G62160 and AtCg00510 and AtCg00630 and AtCg01060) or (ATSah_0_CG10580 and ATSah_0_CG10650 and ATSah_0_1G12040 and ATSah_0_1G17180 and ATSah_0_1G37070 and ATSah_0_1G37990 and ATSah_0_1G47530 and ATSah_0_1G50100 and ATSah_0_2G21460 and ATSah_0_2G46910 and ATSah_0_4G20600 and ATSah_0_5G62160 and AtCg00510 and AtCg00630 and AtCg01060) or (ATSah_0_CG10510 and ATSah_0_CG10680 and ATSah_0_1G12040 and ATSah_0_1G17180 and ATSah_0_1G37070 and ATSah_0_1G37990 and ATSah_0_1G47530 and ATSah_0_1G50100 and ATSah_0_2G21460 and ATSah_0_2G46910 and ATSah_0_4G20600 and ATSah_0_5G62160 and AtCg00510 and AtCg00630 and AtCg01060) or (ATSah_0_CG10500 and ATSah_0_CG10690 and ATSah_0_1G12040 and ATSah_0_1G17180 and ATSah_0_1G37070 and ATSah_0_1G37990 and ATSah_0_1G47530 and ATSah_0_1G50100 and ATSah_0_2G21460 and ATSah_0_2G46910 and ATSah_0_4G20600 and ATSah_0_5G62160 and AtCg00510 and AtCg00630 and AtCg01060) or (ATSah_0_CG10580 and ATSah_0_CG10590 and ATSah_0_1G12040 and ATSah_0_1G17180 and ATSah_0_1G37070 and ATSah_0_1G37990 and ATSah_0_1G47530 and ATSah_0_1G50100 and ATSah_0_2G21460 and ATSah_0_2G46910 and ATSah_0_4G20600 and ATSah_0_5G62160 and AtCg00510 and AtCg00630 and AtCg01060) or (ATSah_0_CG10510 and ATSah_0_CG10640 and ATSah_0_1G12040 and ATSah_0_1G17180 and ATSah_0_1G37070 and ATSah_0_1G37990 and ATSah_0_1G47530 and ATSah_0_1G50100 and ATSah_0_2G21460 and ATSah_0_2G46910 and ATSah_0_4G20600 and ATSah_0_5G62160 and AtCg00510 and AtCg00630 and AtCg01060) or (ATSah_0_CG10500 and ATSah_0_CG10650 and ATSah_0_1G12040 and ATSah_0_1G17180 and ATSah_0_1G37070 and ATSah_0_1G37990 and ATSah_0_1G47530 and ATSah_0_1G50100 and ATSah_0_2G21460 and ATSah_0_2G46910 and ATSah_0_4G20600 and ATSah_0_5G62160 and AtCg00510 and AtCg00630 and AtCg01060) or (ATSah_0_CG10510 and ATSah_0_CG10580 and ATSah_0_1G12040 and ATSah_0_1G17180 and ATSah_0_1G37070 and ATSah_0_1G37990 and ATSah_0_1G47530 and ATSah_0_1G50100 and ATSah_0_2G21460 and ATSah_0_2G46910 and ATSah_0_4G20600 and ATSah_0_5G62160 and AtCg00510 and AtCg00630 and AtCg01060) or (ATSah_0_CG10500 and ATSah_0_CG10590 and ATSah_0_1G12040 and ATSah_0_1G17180 and ATSah_0_1G37070 and ATSah_0_1G37990 and ATSah_0_1G47530 and ATSah_0_1G50100 and ATSah_0_2G21460 and ATSah_0_2G46910 and ATSah_0_4G20600 and ATSah_0_5G62160 and AtCg00510 and AtCg00630 and AtCg01060) or (ATSah_0_CG10500 and ATSah_0_CG10510 and ATSah_0_1G12040 and ATSah_0_1G17180 and ATSah_0_1G37070 and ATSah_0_1G37990 and ATSah_0_1G47530 and ATSah_0_1G50100 and ATSah_0_2G21460 and ATSah_0_2G46910 and ATSah_0_4G20600 and ATSah_0_5G62160 and AtCg00510 and AtCg00630 and AtCg01060) or (ATSah_0_CG10220 and ATSah_0_CG10690 and ATSah_0_1G12040 and ATSah_0_1G17180 and ATSah_0_1G37070 and ATSah_0_1G37990 and ATSah_0_1G47530 and ATSah_0_1G50100 and ATSah_0_2G21460 and ATSah_0_2G46910 and ATSah_0_4G20600 and ATSah_0_5G62160 and AtCg00510 and AtCg00630 and AtCg01060) or (ATSah_0_CG10220 and ATSah_0_CG10650 and ATSah_0_1G12040 and ATSah_0_1G17180 and ATSah_0_1G37070 and ATSah_0_1G37990 and ATSah_0_1G47530 and ATSah_0_1G50100 and ATSah_0_2G21460 and ATSah_0_2G46910 and ATSah_0_4G20600 and ATSah_0_5G62160 and AtCg00510 and AtCg00630 and AtCg01060) or (ATSah_0_CG10220 and ATSah_0_CG10590 and ATSah_0_1G12040 and ATSah_0_1G17180 and ATSah_0_1G37070 and ATSah_0_1G37990 and ATSah_0_1G47530 and ATSah_0_1G50100 and ATSah_0_2G21460 and ATSah_0_2G46910 and ATSah_0_4G20600 and ATSah_0_5G62160 and AtCg00510 and AtCg00630 and AtCg01060) or (ATSah_0_CG10220 and ATSah_0_CG10510 and ATSah_0_1G12040 and ATSah_0_1G17180 and ATSah_0_1G37070 and ATSah_0_1G37990 and ATSah_0_1G47530 and ATSah_0_1G50100 and ATSah_0_2G21460 and ATSah_0_2G46910 and ATSah_0_4G20600 and ATSah_0_5G62160 and AtCg00510 and AtCg00630 and AtCg01060) or (ATSah_0_CG10680 and ATSah_0_CG10690 and ATSah_0_1G17180 and ATSah_0_1G37070 and ATSah_0_1G37990 and ATSah_0_1G50100 and ATSah_0_2G46910 and ATSah_0_3G25290 and ATSah_0_4G13720 and ATSah_0_4G20600 and ATSah_0_4G37200 and ATSah_0_5G62160 and AtCg00510 and AtCg00630 and AtCg01060)

6. Ferredoxin:NADP+ oxidoreductase (R01195), EC 1.18.1.2
   NADP+ + H+, proton + 2 Reduced ferredoxin <-> NADPH + 2 Oxidized ferredoxin  (chloroplast)
   Genes: ATSah_0_1G28390 and ATSah_0_5G64400

7. ferredoxin---quinone oxidoreductase (H+-translocating); NDH-1L complex; 7.1.1.10 (NDH_h), EC 7.1.1.-
   6 H+, proton [chloroplast] + 2 Reduced ferredoxin [chloroplast] + Plastoquinone-9 [chloroplast] -> 2 Oxidized ferredoxin [chloroplast] + Plastoquinol-9 [chloroplast] + 4 H+, proton [thylakoidLumen]
   Genes: ATSah_0_CG10260 or ATSah_0_CG10270 or ATSah_0_CG10700 or ATSah_0_CG10710 or ATSah_0_CG10780 or ATSah_0_CG10790 or ATSah_0_CG11240 or ATSah_0_CG11250 or ATSah_0_CG11520 or ATSah_0_CG11580 or ATSah_0_CG11780 or ATSah_0_CG11790 or ATSah_0_CG11840 or ATSah_0_1G22900 or ATSah_0_1G24710 or ATSah_0_1G27290 or ATSah_0_1G63050 or ATSah_0_1G66930 or ATSah_0_2G39600 or ATSah_0_3G10520 or ATSah_0_3G25410 or ATSah_0_4G46100 or ATSah_0_5G20950 or ATSah_0_5G42530 or ATSah_0_5G56480
   Note: 10.7554/eLife.49305